S56_minglc_871_04-11-2021 (andreas-wagner-uzh/community-assembly-2022): Transport (part 3 of 3)
Organism: an organism or community that the file does not name
775 reactions.
The model file names no subsystems; reactions are grouped by the subsystem or pathway that their identifiers have in BiGG, VMH, KEGG or MetaCyc, so a group may be only a fragment of its pathway.

- H+ [periplasm] + 5dglcn [periplasm] ⇌ H+ [cytosol] + 5dglcn [cytosol]. ijo1366_T_ECOLI_1445_5DGLCNt2rpp, no gene assigned.
- metsox-R-L [extracellular space] ⇌ metsox-R-L [periplasm]. ijo1366_T_ECOLI_1952_METSOX2tex, no gene assigned.
- H2O [cytosol] + ATP [cytosol] + metsox-R-L [periplasm] → ADP [cytosol] + Phosphate [cytosol] + H+ [cytosol] + metsox-R-L [cytosol]. T_ECOLI_1589_METSOX2abcpp, no gene assigned.
- H2O [cytosol] + ATP [cytosol] + metsox-R-L [periplasm] → ADP [cytosol] + Phosphate [cytosol] + H+ [cytosol] + L-methionine-R-sulfoxide; C15998 [cytosol]. L-methionine R-oxide transport via ABC system (periplasm), no gene assigned.
- udpg [extracellular space] ⇌ udpg [periplasm]. ijo1366_T_ECOLI_2057_UDPGtex, no gene assigned.
- gthrd [extracellular space] ⇌ gthrd [periplasm]. ijo1366_T_ECOLI_1832_GTHRDtex, no gene assigned.
- H2O [cytosol] + ATP [cytosol] + gthrd [periplasm] → ADP [cytosol] + Phosphate [cytosol] + GSH [cytosol] + H+ [cytosol]. ijo1366_T_ECOLI_1571_GTHRDabcpp, no gene assigned.
- H2O [cytosol] + ATP [cytosol] + GSH [cytosol] → ADP [cytosol] + Phosphate [cytosol] + gthrd [periplasm] + H+ [cytosol]. ijo1366_T_ECOLI_1570_GTHRDabc2pp, no gene assigned.
- malttr [extracellular space] → malttr [periplasm]. ijo1366_T_ECOLI_1941_MALTTRtexi, no gene assigned.
- H2O [cytosol] + ATP [cytosol] + malttr [periplasm] → ADP [cytosol] + Phosphate [cytosol] + H+ [cytosol] + malttr [cytosol]. ijo1366_T_ECOLI_1585_MALTTRabcpp, no gene assigned.
- aacald [cytosol] → aacald [extracellular space]. T_ECOLI_282_DM_AACALD, no gene assigned.
- all-D [extracellular space] ⇌ all-D [periplasm]. ijo1366_T_ECOLI_1490_ALLtex, no gene assigned.
- H2O [cytosol] + ATP [cytosol] + all-D [periplasm] → ADP [cytosol] + Phosphate [cytosol] + H+ [cytosol] + all-D [cytosol]. ijo1366_T_ECOLI_1491_ALLabcpp, no gene assigned.
- galctn-L [extracellular space] ⇌ galctn-L [periplasm]. T_ECOLI_1783_GALCTNLtex, no gene assigned.
- H+ [periplasm] + galctn-L [periplasm] → H+ [cytosol] + galctn-L [cytosol]. T_ECOLI_1784_GALCTNLt2pp, no gene assigned.
- O-Acetyl-L-serine [cytosol] → acser [periplasm]. ijo1366_T_ECOLI_1465_ACSERtpp, no gene assigned.
- tre [extracellular space] ⇌ tre [periplasm]. ijo1366_T_ECOLI_2045_TREtex, no gene assigned.
- Phosphoenolpyruvate [cytosol] + tre [periplasm] → Pyruvate [cytosol] + tre6p [cytosol]. ijo1366_T_ECOLI_2003_TREptspp, no gene assigned.
- glyb [extracellular space] ⇌ glyb [periplasm]. ijo1366_T_ECOLI_1816_GLYBtex, no gene assigned.
- H2O [cytosol] + ATP [cytosol] + glyb [periplasm] → ADP [cytosol] + Phosphate [cytosol] + H+ [cytosol] + glyb [cytosol]. ijo1366_T_ECOLI_1568_GLYBabcpp, no gene assigned.
- H+ [periplasm] + glyb [periplasm] → H+ [cytosol] + glyb [cytosol]. ijo1366_T_ECOLI_1817_GLYBt2pp, no gene assigned.
- H2O [cytosol] + ATP [cytosol] + Cold adapted KDO(2)-lipid (A) [cytosol] → ADP [cytosol] + Phosphate [cytosol] + H+ [cytosol] + lipa_cold [periplasm]. ijo1366_ECOLI_1579_LIPACabcpp_nottransport, no gene assigned.
- lipa_cold [periplasm] → lipa_cold [extracellular space]. ECOLI_1931_CLIPAtex_nottransport, no gene assigned.
- H2O [cytosol] + ATP [cytosol] + lipa_cold [periplasm] → ADP [cytosol] + Phosphate [cytosol] + H+ [cytosol] + lipa_cold [extracellular space]. Cold lipid A transport via ABC system (periplasm to extracellular), no gene assigned.
- H+ [periplasm] + fe3hox [extracellular space] → H+ [cytosol] + fe3hox [periplasm]. ijo1366_T_ECOLI_1741_FE3HOXtonex, no gene assigned.
- H2O [cytosol] + ATP [cytosol] + fe3hox [periplasm] → ADP [cytosol] + Phosphate [cytosol] + H+ [cytosol] + fe3hox [cytosol]. ijo1366_T_ECOLI_1555_FE3HOXabcpp, no gene assigned.
- Phosphate [periplasm] + H+ [periplasm] ⇌ Phosphate [cytosol] + H+ [cytosol]. ijo1366_T_ECOLI_1869_PIt2rpp, no gene assigned.
- pi [extracellular space] ⇌ Phosphate [periplasm]. ijo1366_T_ECOLI_2006_PItex, no gene assigned.
- malthx [extracellular space] → malthx [periplasm]. ijo1366_T_ECOLI_1939_MALTHXtexi, no gene assigned.
- H2O [cytosol] + ATP [cytosol] + malthx [periplasm] → ADP [cytosol] + Phosphate [cytosol] + H+ [cytosol] + Maltohexaose [cytosol]. ijo1366_T_ECOLI_1583_MALTHXabcpp, no gene assigned.
- cytd [extracellular space] ⇌ cytd [periplasm]. ijo1366_T_ECOLI_1688_CYTDtex, no gene assigned.
- H+ [periplasm] + cytd [periplasm] ⇌ H+ [cytosol] + cytd [cytosol]. ijo1366_T_ECOLI_1690_CYTDt2rpp, no gene assigned.
- H+ [periplasm] + cytd [periplasm] → H+ [cytosol] + cytd [cytosol]. ijo1366_T_ECOLI_1689_CYTDt2pp, no gene assigned.
- anhgm [extracellular space] ⇌ anhgm [periplasm]. ijo1366_T_ECOLI_1495_ANHGMtex, no gene assigned.
- H+ [periplasm] + anhgm [periplasm] → H+ [cytosol] + N-Acetyl-D-glucosamine(anhydrous)N-Acetylmuramic acid [cytosol]. ijo1366_ECOLI_1496_AGMt2pp_nottransport, no gene assigned.
- tcynt [extracellular space] ⇌ tcynt [periplasm]. ijo1366_T_ECOLI_2037_TCYNTtex, no gene assigned.
- tsul [extracellular space] ⇌ tsul [periplasm]. ijo1366_T_ECOLI_2047_TSULtex, no gene assigned.
- H2O [cytosol] + ATP [cytosol] + tsul [periplasm] → ADP [cytosol] + Phosphate [cytosol] + H+ [cytosol] + tsul [cytosol]. ijo1366_T_ECOLI_1637_TSULabcpp, no gene assigned.
- glyald [extracellular space] ⇌ glyald [periplasm]. ijo1366_T_ECOLI_1814_GLYALDtex, no gene assigned.
- glyald [periplasm] ⇌ glyald [cytosol]. ijo1366_T_ECOLI_1815_GLYALDtpp, no gene assigned.
- tyr-L [extracellular space] ⇌ tyr-L [periplasm]. ijo1366_T_ECOLI_2052_TYRtex, no gene assigned.
- H+ [periplasm] + tyr-L [periplasm] ⇌ H+ [cytosol] + L-Tyrosine [cytosol]. ijo1366_T_ECOLI_1886_TYRt2rpp, no gene assigned.
- gua [extracellular space] ⇌ gua [periplasm]. ijo1366_T_ECOLI_1834_GUAtex, no gene assigned.
- gua [periplasm] ⇌ gua [cytosol]. ijo1366_T_ECOLI_1836_GUAtpp, no gene assigned.
- H+ [periplasm] + gua [periplasm] → H+ [cytosol] + gua [cytosol]. ijo1366_T_ECOLI_1835_GUAt2pp, no gene assigned.
- 2agpe120 [periplasm] → 2-Acyl-sn-glycero-3-phosphoethanolamine (n-C12:0) [cytosol]. ijo1366_T_ECOLI_1404_2AGPE120tipp, no gene assigned.
- ins [extracellular space] ⇌ ins [periplasm]. ijo1366_T_ECOLI_1919_INStex, no gene assigned.
- H+ [periplasm] + ins [periplasm] ⇌ H+ [cytosol] + ins [cytosol]. ijo1366_T_ECOLI_1847_INSt2rpp, no gene assigned.
- H+ [periplasm] + ins [periplasm] → H+ [cytosol] + ins [cytosol]. ijo1366_T_ECOLI_1846_INSt2pp, no gene assigned.
- ala-D [extracellular space] ⇌ ala-D [periplasm]. ijo1366_T_ECOLI_1482_DALAtex, no gene assigned.
- H+ [periplasm] + ala-D [periplasm] → H+ [cytosol] + D-Alanine [cytosol]. ijo1366_T_ECOLI_1483_DALAt2pp, no gene assigned.
- H+ [periplasm] + thym [cytosol] → H+ [cytosol] + thym [periplasm]. ijo1366_T_ECOLI_1882_THYMt3pp, no gene assigned.
- alltn [extracellular space] ⇌ alltn [periplasm]. ijo1366_T_ECOLI_1492_ALLTNtex, no gene assigned.
- H+ [periplasm] + alltn [periplasm] ⇌ H+ [cytosol] + alltn [cytosol]. ijo1366_T_ECOLI_1493_ALLTNt2rpp, no gene assigned.
- H2O [cytosol] + ATP [cytosol] + Phosphatidylglycerol (dioctadecanoyl, n-C18:0) [cytosol] → ADP [cytosol] + Phosphate [cytosol] + H+ [cytosol] + pg180 [periplasm]. ijo1366_T_ECOLI_1616_PG180abcpp, no gene assigned.
- g3pi [extracellular space] ⇌ g3pi [periplasm]. ijo1366_T_ECOLI_1771_G3PItex, no gene assigned.
- H2O [cytosol] + ATP [cytosol] + g3pi [periplasm] → ADP [cytosol] + Phosphate [cytosol] + H+ [cytosol] + g3pi [cytosol]. ijo1366_T_ECOLI_1562_G3PIabcpp, no gene assigned.
- thm [extracellular space] ⇌ thm [periplasm]. ijo1366_T_ECOLI_2038_THMtex, no gene assigned.
- H2O [cytosol] + ATP [cytosol] + thm [periplasm] → ADP [cytosol] + Phosphate [cytosol] + H+ [cytosol] + thm [cytosol]. ijo1366_T_ECOLI_1635_THMabcpp, no gene assigned.
- acnam [extracellular space] ⇌ acnam [periplasm]. ijo1366_T_ECOLI_1462_ACNAMtex, no gene assigned.
- H+ [periplasm] + acnam [periplasm] → H+ [cytosol] + acnam [cytosol]. ijo1366_T_ECOLI_1463_ACNAMt2pp, no gene assigned.
- nmn [extracellular space] ⇌ nmn [periplasm]. ijo1366_T_ECOLI_1980_NMNtex, no gene assigned.
- H2O [cytosol] + nmn [periplasm] → H+ [cytosol] + ribose-5-phosphate [cytosol] + Nicotinamide [cytosol]. ijo1366_T_ECOLI_1899_NMNt7pp, no gene assigned.
- nmn [periplasm] → Nicotinamide ribonucleotide [cytosol]. ijo1366_T_ECOLI_1981_NMNPtpp, no gene assigned.
- H2O [cytosol] + ATP [cytosol] + Phosphatidylglycerol (didodecanoyl, n-C12:0) [cytosol] → ADP [cytosol] + Phosphate [cytosol] + H+ [cytosol] + pg120 [periplasm]. ijo1366_T_ECOLI_1611_PG120abcpp, no gene assigned.
- udpglcur [extracellular space] ⇌ udpglcur [periplasm]. ijo1366_T_ECOLI_2059_UDPGLCURtex, no gene assigned.
- 5'-deoxyribose [cytosol] → 5'-deoxyribose [extracellular space]. T_ECOLI_270_DM_5DRIB, no gene assigned.
- xyl-D [extracellular space] ⇌ xyl-D [periplasm]. ijo1366_T_ECOLI_2072_XYLtex, no gene assigned.
- H2O [cytosol] + ATP [cytosol] + xyl-D [periplasm] → ADP [cytosol] + Phosphate [cytosol] + H+ [cytosol] + xyl-D [cytosol]. ijo1366_T_ECOLI_1640_XYLabcpp, no gene assigned.
- H+ [periplasm] + xyl-D [periplasm] → H+ [cytosol] + xyl-D [cytosol]. ijo1366_T_ECOLI_1894_XYLt2pp, no gene assigned.
- 2agpg120 [periplasm] → 2-Acyl-sn-glycero-3-phosphoglycerol (n-C12:0) [cytosol]. ijo1366_T_ECOLI_1411_2AGPG120tipp, no gene assigned.
- phe-L [extracellular space] ⇌ phe-L [periplasm]. ijo1366_T_ECOLI_2004_PHEtex, no gene assigned.
- phe-L [periplasm] + H+ [periplasm] ⇌ L-Phenylalanine [cytosol] + H+ [cytosol]. ijo1366_T_ECOLI_1868_PHEt2rpp, no gene assigned.
- udcpp [periplasm] → Undecaprenylphosphate [cytosol]. ijo1366_ECOLI_2055_UDCPPtppi_nottransport, no gene assigned.
- glyclt [extracellular space] ⇌ glyclt [periplasm]. ijo1366_T_ECOLI_1825_GLYCLTtex, no gene assigned.
- man [extracellular space] ⇌ man [periplasm]. ijo1366_T_ECOLI_1943_MANtex, no gene assigned.
- Phosphoenolpyruvate [cytosol] + man [periplasm] → Pyruvate [cytosol] + man6p [cytosol]. ijo1366_T_ECOLI_1944_MANptspp, no gene assigned.
- ddca [extracellular space] → ddca [periplasm]. ijo1366_T_ECOLI_1698_DDCAtexi, no gene assigned.
- ATP [cytosol] + CoA [cytosol] + H+ [periplasm] + ddca [periplasm] → PPi [cytosol] + AMP [cytosol] + H+ [cytosol] + ddcacoa [cytosol]. ijo1366_ECOLI_1530_FACOAL120t2pp_nottransport, no gene assigned.
- ade [extracellular space] ⇌ ade [periplasm]. ijo1366_T_ECOLI_1467_ADEtex, no gene assigned.
- H+ [periplasm] + ade [periplasm] ⇌ H+ [cytosol] + Adenine [cytosol]. ijo1366_T_ECOLI_1468_ADEt2rpp, no gene assigned.
- fe2 [extracellular space] ⇌ Fe2+ [periplasm]. ijo1366_T_ECOLI_1733_FE2tex, no gene assigned.
- H2O [cytosol] + ATP [cytosol] + Fe2+ [periplasm] → ADP [cytosol] + Phosphate [cytosol] + Fe2+ [cytosol] + H+ [cytosol]. ijo1366_T_ECOLI_1551_FE2abcpp, no gene assigned.
- Fe2+ [cytosol] + H+ [periplasm] → Fe2+ [periplasm] + H+ [cytosol]. ijo1366_T_ECOLI_1732_FE2t3pp, no gene assigned.
- Fe2+ [periplasm] + H+ [periplasm] → Fe2+ [cytosol] + H+ [cytosol]. ijo1366_T_ECOLI_1735_FE2t2pp, no gene assigned.
- Fe2+ [periplasm] → Fe2+ [cytosol]. ijo1366_T_ECOLI_1734_FE2tpp, no gene assigned.
- gsn [extracellular space] ⇌ gsn [periplasm]. ijo1366_T_ECOLI_1829_GSNtex, no gene assigned.
- H+ [periplasm] + gsn [periplasm] → H+ [cytosol] + gsn [cytosol]. ijo1366_T_ECOLI_1830_GSNt2pp, no gene assigned.
- xan [extracellular space] ⇌ xan [periplasm]. ijo1366_T_ECOLI_2068_XANtex, no gene assigned.
- H+ [periplasm] + xan [periplasm] → H+ [cytosol] + xan [cytosol]. ijo1366_T_ECOLI_1892_XANt2pp, no gene assigned.
- xan [periplasm] ⇌ xan [cytosol]. ijo1366_T_ECOLI_2069_XANtpp, no gene assigned.
- uacgam [extracellular space] ⇌ uacgam [periplasm]. ijo1366_T_ECOLI_2054_UACGAMtex, no gene assigned.
- dgmp [extracellular space] ⇌ dGMP [periplasm]. ijo1366_T_ECOLI_1699_DGMPtex, no gene assigned.
- g1p [extracellular space] ⇌ g1p [periplasm]. ijo1366_T_ECOLI_1767_G1Ptex, no gene assigned.
- H2O [cytosol] + ATP [cytosol] + Phosphatidylglycerophosphate (dioctadecanoyl, n-C18:0) [cytosol] → ADP [cytosol] + Phosphate [cytosol] + H+ [cytosol] + pgp180 [periplasm]. ijo1366_T_ECOLI_1623_PGP180abcpp, no gene assigned.
- but [extracellular space] ⇌ but [periplasm]. ijo1366_T_ECOLI_1643_BUTtex, no gene assigned.
- H+ [periplasm] + but [periplasm] ⇌ H+ [cytosol] + but [cytosol]. ijo1366_T_ECOLI_1644_BUTt2rpp, no gene assigned.
- H2O [cytosol] + ATP [cytosol] + 1,2-dihexadecanoyl-sn-glycerol 3-phosphate [cytosol] → ADP [cytosol] + Phosphate [cytosol] + H+ [cytosol] + pa160 [periplasm]. ijo1366_T_ECOLI_1600_PA160abcpp, no gene assigned.
- man6p [extracellular space] ⇌ man6p [periplasm]. ijo1366_T_ECOLI_1945_MAN6Ptex, no gene assigned.
- 2 Phosphate [cytosol] + man6p [periplasm] → 2 Phosphate [periplasm] + man6p [cytosol]. ijo1366_T_ECOLI_1946_MAN6Pt6_2pp, no gene assigned.
- pro-L [extracellular space] ⇌ pro-L [periplasm]. ijo1366_T_ECOLI_2013_PROtex, no gene assigned.
- H2O [cytosol] + ATP [cytosol] + pro-L [periplasm] → ADP [cytosol] + Phosphate [cytosol] + H+ [cytosol] + L-Proline [cytosol]. ijo1366_T_ECOLI_1627_PROabcpp, no gene assigned.
- ppa [extracellular space] ⇌ ppa [periplasm]. ijo1366_T_ECOLI_2008_PPAtex, no gene assigned.
- taur [extracellular space] ⇌ taur [periplasm]. ijo1366_T_ECOLI_2036_TAURtex, no gene assigned.
- H2O [cytosol] + ATP [cytosol] + taur [periplasm] → ADP [cytosol] + Phosphate [cytosol] + H+ [cytosol] + taur [cytosol]. ijo1366_T_ECOLI_1634_TAURabcpp, no gene assigned.
- leu-L [extracellular space] ⇌ leu-L [periplasm]. ijo1366_T_ECOLI_1930_LEUtex, no gene assigned.
- H2O [cytosol] + ATP [cytosol] + leu-L [periplasm] → ADP [cytosol] + Phosphate [cytosol] + H+ [cytosol] + L-Leucine [cytosol]. ijo1366_T_ECOLI_1578_LEUabcpp, no gene assigned.
- H+ [periplasm] + leu-L [periplasm] ⇌ H+ [cytosol] + L-Leucine [cytosol]. ijo1366_T_ECOLI_1854_LEUt2rpp, no gene assigned.
- no [extracellular space] ⇌ no [periplasm]. ijo1366_T_ECOLI_1982_NOtex, no gene assigned.
- no [periplasm] ⇌ no [cytosol]. ijo1366_T_ECOLI_1983_NOtpp, no gene assigned.
- 2agpe180 [periplasm] → 2-Acyl-sn-glycero-3-phosphoethanolamine (n-C18:0) [cytosol]. ijo1366_T_ECOLI_1409_2AGPE180tipp, no gene assigned.
- H+ [periplasm] + cpgn [extracellular space] → H+ [cytosol] + cpgn [periplasm]. ijo1366_T_ECOLI_1669_CPGNtonex, no gene assigned.
- H2O [cytosol] + ATP [cytosol] + cpgn [periplasm] → ADP [cytosol] + Phosphate [cytosol] + H+ [cytosol] + cpgn [cytosol]. ijo1366_T_ECOLI_1541_CPGNabcpp, no gene assigned.
- dtmp [extracellular space] ⇌ dtmp [periplasm]. ijo1366_T_ECOLI_1715_DTMPtex, no gene assigned.
- enlipa [periplasm] → enlipa [extracellular space]. ECOLI_1720_ENLIPAtex_nottransport, no gene assigned.
- ala-L [extracellular space] ⇌ L-Alanine [periplasm]. ijo1366_T_ECOLI_1484_ALAtex, no gene assigned.
- L-Alanine [periplasm] + H+ [periplasm] → L-Alanine [cytosol] + H+ [cytosol]. ijo1366_T_ECOLI_1486_ALAt2pp, no gene assigned.
- H2O [cytosol] + ATP [cytosol] + L-Alanine [periplasm] → ADP [cytosol] + Phosphate [cytosol] + L-Alanine [cytosol] + H+ [cytosol]. ijo1366_T_ECOLI_1485_ALAabcpp, no gene assigned.
- mn2 [extracellular space] ⇌ mn2 [periplasm]. ijo1366_T_ECOLI_1958_MNtex, no gene assigned.
- mn2 [periplasm] → Manganese [cytosol]. ijo1366_T_ECOLI_1959_MN2tpp, no gene assigned.
- Manganese [cytosol] + H+ [periplasm] → mn2 [periplasm] + H+ [cytosol]. ijo1366_T_ECOLI_1861_MN2t3pp, no gene assigned.
- mn2 [periplasm] + H+ [periplasm] → Manganese [cytosol] + H+ [cytosol]. ijo1366_T_ECOLI_1862_MNt2pp, no gene assigned.
- H+ [periplasm] + feoxam [extracellular space] → H+ [cytosol] + feoxam [periplasm]. ijo1366_T_ECOLI_1748_FEOXAMtonex, no gene assigned.
- H2O [cytosol] + ATP [cytosol] + feoxam [periplasm] → ADP [cytosol] + Phosphate [cytosol] + H+ [cytosol] + Generic ferrioxamine-Fe-III [cytosol]. ijo1366_T_ECOLI_1558_FEOXAMabcpp, no gene assigned.
- glu-L [extracellular space] ⇌ glu-L [periplasm]. ijo1366_T_ECOLI_1808_GLUtex, no gene assigned.
- H2O [cytosol] + ATP [cytosol] + glu-L [periplasm] → ADP [cytosol] + Phosphate [cytosol] + L-Glutamate [cytosol] + H+ [cytosol]. ijo1366_T_ECOLI_1567_GLUabcpp, no gene assigned.
- 2agpe161 [periplasm] → 2-Acyl-sn-glycero-3-phosphoethanolamine (n-C16:1) [cytosol]. ijo1366_T_ECOLI_1408_2AGPE161tipp, no gene assigned.
- H+ [periplasm] + K+ [cytosol] → H+ [cytosol] + k [periplasm]. ijo1366_T_ECOLI_1848_Kt3pp, no gene assigned.
- H2O [cytosol] + ATP [cytosol] + Phosphatidylglycerol (dihexadecanoyl, n-C16:0) [cytosol] → ADP [cytosol] + Phosphate [cytosol] + H+ [cytosol] + pg160 [periplasm]. ijo1366_T_ECOLI_1614_PG160abcpp, no gene assigned.
- pacald [extracellular space] ⇌ pacald [periplasm]. ijo1366_T_ECOLI_1999_PACALDtex, no gene assigned.
- H+ [periplasm] + pacald [periplasm] ⇌ H+ [cytosol] + pacald [cytosol]. ijo1366_T_ECOLI_1867_PACALDt2rpp, no gene assigned.
- akg [extracellular space] ⇌ akg [periplasm]. ijo1366_T_ECOLI_1478_AKGtex, no gene assigned.
- akg [periplasm] + H+ [periplasm] ⇌ 2-Oxoglutarate [cytosol] + H+ [cytosol]. ijo1366_T_ECOLI_1479_AKGt2rpp, no gene assigned.
- H2O [cytosol] + ATP [cytosol] + Phosphatidylethanolamine (ditetradecanoyl, n-C14:0) [cytosol] → ADP [cytosol] + Phosphate [cytosol] + H+ [cytosol] + pe140 [periplasm]. ijo1366_T_ECOLI_1605_PE140abcpp, no gene assigned.
- ac [extracellular space] ⇌ ac [periplasm]. ijo1366_T_ECOLI_1446_ACtex, no gene assigned.
- rmn [extracellular space] ⇌ rmn [periplasm]. ijo1366_T_ECOLI_2021_RMNtex, no gene assigned.
- H+ [periplasm] + rmn [periplasm] → H+ [cytosol] + rmn [cytosol]. ijo1366_T_ECOLI_1875_RMNtpp, no gene assigned.
- fe3 [extracellular space] ⇌ fe3 [periplasm]. ijo1366_T_ECOLI_1736_FE3tex, no gene assigned.
- H2O [cytosol] + ATP [cytosol] + fe3 [periplasm] → ADP [cytosol] + Phosphate [cytosol] + H+ [cytosol] + fe3 [cytosol]. ijo1366_T_ECOLI_1552_FE3abcpp, no gene assigned.
- alaala [extracellular space] ⇌ alaala [periplasm]. ijo1366_T_ECOLI_1488_ALAALAtex, no gene assigned.
- H2O [cytosol] + ATP [cytosol] + alaala [periplasm] → ADP [cytosol] + Phosphate [cytosol] + H+ [cytosol] + alaala [cytosol]. ijo1366_T_ECOLI_1489_ALAALAabcpp, no gene assigned.
- mnl [extracellular space] ⇌ mnl [periplasm]. ijo1366_T_ECOLI_1960_MNLtex, no gene assigned.
- Phosphoenolpyruvate [cytosol] + mnl [periplasm] → Pyruvate [cytosol] + mnl1p [cytosol]. ijo1366_T_ECOLI_1961_MNLptspp, no gene assigned.
- co2 [extracellular space] ⇌ co2 [periplasm]. ijo1366_T_ECOLI_1661_CO2tex, no gene assigned.
- 23cump [extracellular space] ⇌ 23cump [periplasm]. ijo1366_T_ECOLI_1399_23CUMPtex, no gene assigned.
- H+ [periplasm] + anhgm4p [periplasm] → H+ [cytosol] + N-Acetyl-D-glucosamine(anhydrous)N-Acetylmuramyl-tetrapeptide [cytosol]. ijo1366_ECOLI_1498_AGM4Pt2pp_nottransport, no gene assigned.
- dca [extracellular space] ⇌ dca [periplasm]. ijo1366_T_ECOLI_1694_DCAtex, no gene assigned.
- ATP [cytosol] + CoA [cytosol] + H+ [periplasm] + dca [periplasm] → PPi [cytosol] + AMP [cytosol] + H+ [cytosol] + Decanoyl-CoA [cytosol]. ijo1366_ECOLI_1529_FACOAL100t2pp_nottransport, no gene assigned.
- acgal1p [extracellular space] ⇌ acgal1p [periplasm]. ijo1366_T_ECOLI_1454_ACGAL1Ptex, no gene assigned.
- g3pc [extracellular space] ⇌ g3pc [periplasm]. ijo1366_T_ECOLI_1768_G3PCtex, no gene assigned.
- H2O [cytosol] + ATP [cytosol] + g3pc [periplasm] → ADP [cytosol] + Phosphate [cytosol] + H+ [cytosol] + g3pc [cytosol]. ijo1366_T_ECOLI_1559_G3PCabcpp, no gene assigned.
- arab-L [extracellular space] ⇌ arab-L [periplasm]. ijo1366_T_ECOLI_1500_ARBtex, no gene assigned.
- H+ [periplasm] + arab-L [periplasm] ⇌ H+ [cytosol] + arab-L [cytosol]. ijo1366_T_ECOLI_1502_ARBt2rpp, no gene assigned.
- H+ [periplasm] + arab-L [cytosol] → H+ [cytosol] + arab-L [periplasm]. ijo1366_T_ECOLI_1499_ARBt3ipp, no gene assigned.
- H2O [cytosol] + ATP [cytosol] + arab-L [periplasm] → ADP [cytosol] + Phosphate [cytosol] + H+ [cytosol] + arab-L [cytosol]. ijo1366_T_ECOLI_1501_ARBabcpp, no gene assigned.
- H+ [periplasm] + arbtn [extracellular space] → H+ [cytosol] + arbtn [periplasm]. T_ECOLI_1503_ARBTNtonex, no gene assigned.
- H2O [cytosol] + ATP [cytosol] + arbtn [periplasm] → ADP [cytosol] + Phosphate [cytosol] + H+ [cytosol] + arbtn [cytosol]. T_ECOLI_1504_ARBTNabcpp, no gene assigned.
- acac [extracellular space] ⇌ acac [periplasm]. ijo1366_T_ECOLI_1449_ACACtex, no gene assigned.
- H+ [periplasm] + acac [periplasm] ⇌ H+ [cytosol] + acac [cytosol]. ijo1366_T_ECOLI_1450_ACACt2pp, no gene assigned.
- H2O [cytosol] + ATP [cytosol] + 1,2-dihexadec-9-enoyl-sn-glycerol 3-phosphate [cytosol] → ADP [cytosol] + Phosphate [cytosol] + H+ [cytosol] + pa161 [periplasm]. ijo1366_T_ECOLI_1601_PA161abcpp, no gene assigned.
- asp-L [extracellular space] ⇌ asp-L [periplasm]. ijo1366_T_ECOLI_1518_ASPtex, no gene assigned.
- asp-L [periplasm] + 3 H+ [periplasm] → L-Aspartate [cytosol] + 3 H+ [cytosol]. ijo1366_T_ECOLI_1520_ASPt2_3pp, no gene assigned.
- asp-L [periplasm] + H+ [periplasm] ⇌ L-Aspartate [cytosol] + H+ [cytosol]. ijo1366_ASPt2pp_copy2, no gene assigned.
- asp-L [periplasm] + H+ [periplasm] → L-Aspartate [cytosol] + H+ [cytosol]. ijo1366_T_ECOLI_1522_ASPt2pp, no gene assigned.
- asp-L [periplasm] + 2 H+ [periplasm] → L-Aspartate [cytosol] + 2 H+ [cytosol]. ijo1366_T_ECOLI_1519_ASPt2_2pp, no gene assigned.
- H2O [cytosol] + ATP [cytosol] + asp-L [periplasm] → ADP [cytosol] + Phosphate [cytosol] + L-Aspartate [cytosol] + H+ [cytosol]. ijo1366_T_ECOLI_1521_ASPabcpp, no gene assigned.
- metsox-S-L [extracellular space] ⇌ metsox-S-L [periplasm]. T_ECOLI_1953_METSOX1tex, no gene assigned.
- H2O [cytosol] + ATP [cytosol] + metsox-S-L [periplasm] → ADP [cytosol] + Phosphate [cytosol] + H+ [cytosol] + metsox-S-L [cytosol]. T_ECOLI_1590_METSOX1abcpp, no gene assigned.
- H2O [cytosol] + ATP [cytosol] + Phosphatidylglycerophosphate (ditetradec-7-enoyl, n-C14:1) [cytosol] → ADP [cytosol] + Phosphate [cytosol] + H+ [cytosol] + pgp141 [periplasm]. ijo1366_T_ECOLI_1620_PGP141abcpp, no gene assigned.
- D-Lactate [extracellular space] ⇌ lac-D [periplasm]. ijo1366_T_ECOLI_1923_D_LACtex, no gene assigned.
- H+ [periplasm] + lac-D [periplasm] ⇌ H+ [cytosol] + lac-D [cytosol]. ijo1366_T_ECOLI_1850_D_LACt2pp, no gene assigned.
- 34dhpac [extracellular space] ⇌ 34dhpac [periplasm]. ijo1366_T_ECOLI_1431_34dhpactex, no gene assigned.
- cu [extracellular space] ⇌ cu [periplasm]. ijo1366_T_ECOLI_1679_CUtex, no gene assigned.
- 12dgr180 [periplasm] → 1,2-Diacyl-sn-glycerol (dioctadecanoyl, n-C18:0) [cytosol]. ijo1366_T_ECOLI_1386_12DGR180tipp, no gene assigned.
- 2agpe140 [periplasm] → 2-Acyl-sn-glycero-3-phosphoethanolamine (n-C14:0) [cytosol]. ijo1366_T_ECOLI_1405_2AGPE140tipp, no gene assigned.
- butso3 [extracellular space] ⇌ butso3 [periplasm]. ijo1366_T_ECOLI_1645_BUTSO3tex, no gene assigned.
- H2O [cytosol] + ATP [cytosol] + butso3 [periplasm] → ADP [cytosol] + Phosphate [cytosol] + H+ [cytosol] + Butanesulfonate [cytosol]. ijo1366_T_ECOLI_1523_BUTSO3abcpp, no gene assigned.
- dump [extracellular space] ⇌ dump [periplasm]. ijo1366_T_ECOLI_1716_DUMPtex, no gene assigned.
- ocdca [extracellular space] → ocdca [periplasm]. ijo1366_T_ECOLI_1993_OCDCAtexi, no gene assigned.
- ATP [cytosol] + CoA [cytosol] + H+ [periplasm] + ocdca [periplasm] → PPi [cytosol] + AMP [cytosol] + H+ [cytosol] + stcoa [cytosol]. ijo1366_ECOLI_1534_FACOAL180t2pp_nottransport, no gene assigned.
- thymd [extracellular space] ⇌ thymd [periplasm]. ijo1366_T_ECOLI_2042_THMDtex, no gene assigned.
- H+ [periplasm] + thymd [periplasm] → H+ [cytosol] + thymd [cytosol]. ijo1366_T_ECOLI_1883_THMDt2pp, no gene assigned.
- H+ [periplasm] + thymd [periplasm] ⇌ H+ [cytosol] + thymd [cytosol]. ijo1366_T_ECOLI_1884_THMDt2rpp, no gene assigned.
- 3-Hydroxypropanoate; C01013 [extracellular space] ⇌ 3-Hydroxypropanoate; C01013 [periplasm]. 3-hydroxypropionate transport via diffusion (extracellular to periplasm), no gene assigned.
- H+ [cytosol] + 3hpp [cytosol] → 3-Hydroxypropanoate; C01013 [periplasm] + H+ [periplasm]. 3-hydroxypropionate transport via proton symport (periplasm), no gene assigned.
- 5-Methylthio-D-ribose; C03089 [extracellular space] ⇌ 5-Methylthio-D-ribose; C03089 [periplasm]. 5-Methylthio-D-ribose transport via proton diffusion (extracellular to periplasm), no gene assigned.
- H+ [cytosol] + 5mtr [cytosol] → 5-Methylthio-D-ribose; C03089 [periplasm] + H+ [periplasm]. 5-Methylthio-D-ribose transport via proton symport (periplasm), no gene assigned.
- H2O [cytosol] + ATP [cytosol] + acolipa [periplasm] → ADP [cytosol] + Phosphate [cytosol] + H+ [cytosol] + acolipa [extracellular space]. Arabinose modified core oligosaccharide lipid A transport via ABC system (periplasm to extracellular), no gene assigned.
- H+ [periplasm] + Aerobactin [extracellular space] → H+ [cytosol] + Aerobactin [periplasm]. Aerobactin transport via ton system (extracellular), no gene assigned.
- H2O [cytosol] + ATP [cytosol] + Aerobactin [periplasm] → ADP [cytosol] + Phosphate [cytosol] + H+ [cytosol] + Aerobactin [cytosol]. Aerobactin transport via ABC system (periplasm), no gene assigned.
- Arbutin; C06186 [extracellular space] → Arbutin; C06186 [periplasm]. Arbutin transport via diffusion (extracellular to periplasm), no gene assigned.
- Phosphoenolpyruvate [cytosol] + Arbutin; C06186 [periplasm] → Pyruvate [cytosol] + arbt6p [cytosol]. Arbutin transport via PEP:Pyr PTS (periplasm), no gene assigned.
- Biotin; C00120 [extracellular space] ⇌ Biotin; C00120 [periplasm]. Biotin transport via diffusion (extracellular to periplasm), no gene assigned.
- H+ [periplasm] + Biotin; C00120 [periplasm] → H+ [cytosol] + btn [cytosol]. Biotin transport via proton symport (periplasm), no gene assigned.
- N,N'-diacetylchitobiose; C01674 [extracellular space] ⇌ N,N'-diacetylchitobiose; C01674 [periplasm]. Chitobiose transport via diffusion (extracellular to periplasm), no gene assigned.
- Phosphoenolpyruvate [cytosol] + N,N'-diacetylchitobiose; C01674 [periplasm] → Pyruvate [cytosol] + Diacetylchitobiose-6-phosphate [cytosol]. Chitobiose transport via PEP:Pyr PTS (periplasm), no gene assigned.
- Chloride; C00698 [extracellular space] ⇌ Chloride; C00698 [periplasm]. Chloride (Cl-1) transport via diffusion (extracellular to periplasm), no gene assigned.
- H+ [cytosol] + 2 Chloride; C00698 [periplasm] → H+ [periplasm] + 2 cl [cytosol]. Chloride transport out via proton antiport (2:1) (periplasm), no gene assigned.
- H2O [cytosol] + ATP [cytosol] + Core oligosaccharide lipid A diphosphate [periplasm] → ADP [cytosol] + Phosphate [cytosol] + H+ [cytosol] + Core oligosaccharide lipid A diphosphate [extracellular space]. Core oligosaccharide lipid A diphosphate transport via ABC system (periplasm to extracellular), no gene assigned.
- H2O [cytosol] + ATP [cytosol] + eca4colipa [periplasm] → ADP [cytosol] + Phosphate [cytosol] + H+ [cytosol] + eca4colipa [extracellular space]. Enterobacterial common antigen (x4) core oligosaccharide lipid A transport via ABC system (periplasm to extracellular), no gene assigned.
- H2O [cytosol] + ATP [cytosol] + enlipa [periplasm] → ADP [cytosol] + Phosphate [cytosol] + H+ [cytosol] + enlipa [extracellular space]. Phosphoethanolamine lipid A transport via ABC system (periplasm to extracellular), no gene assigned.
- H+ [periplasm] + fe3hox-un [cytosol] → H+ [cytosol] + fe3hox-un [periplasm]. Fe(III)hydroxamate unloaded secretion, no gene assigned.
- H+ [periplasm] + fecrm-un [cytosol] → H+ [cytosol] + fecrm-un [periplasm]. Ferrichrome (minus Fe) secretion (to periplasm), no gene assigned.
- H+ [periplasm] + feoxam-un [cytosol] → H+ [cytosol] + feoxam-un [periplasm]. Ferroxamine (minus Fe3) secretion (to periplasm), no gene assigned.
- L-Galactonate; C15930 [extracellular space] ⇌ L-Galactonate; C15930 [periplasm]. L-galactonate transport via diffusion (extracellular to periplasm), no gene assigned.
- H+ [periplasm] + L-Galactonate; C15930 [periplasm] → H+ [cytosol] + galctn-L [cytosol]. L-galactonate transport via proton symport (periplasm), no gene assigned.
- L-alanine-D-glutamate [extracellular space] ⇌ L-alanine-D-glutamate [periplasm]. L-alanyl-D-glutamate transport via diffusion (extracellular to periplasm), no gene assigned.
- H+ [periplasm] + L-alanine-D-glutamate [periplasm] → H+ [cytosol] + L-alanine-D-glutamate [cytosol]. L-alanyl-D-glutamate transport in via proton symport (periplasm), no gene assigned.
- L-alanine-L-glutamate [extracellular space] ⇌ L-alanine-L-glutamate [periplasm]. L-alanyl-L-glutamate transport via diffusion (extracellular to periplasm), no gene assigned.
- H+ [periplasm] + L-alanine-L-glutamate [periplasm] → H+ [cytosol] + L-alanine-L-glutamate [cytosol]. L-alanyl-L-glutamate transport in via proton symport (periplasm), no gene assigned.
- Lipoate; C00725 [extracellular space] ⇌ Lipoate; C00725 [periplasm]. Lipoate transport via diffusion (extracellular to periplasm), no gene assigned.
- H+ [periplasm] + Lipoate; C00725 [periplasm] → H+ [cytosol] + lipoate [cytosol]. Lipoate transport via proton symport (periplasm), no gene assigned.
- Methanol; C00132 [extracellular space] ⇌ Methanol; C00132 [periplasm]. Methanol transport via diffusion (extracellular to periplasm), no gene assigned.
- Methanol; C00132 [periplasm] ⇌ meoh [cytosol]. Methanol reversible transport via diffusion (periplasm), no gene assigned.
- metsox_S__L_e; L-Methionine Sulfoxide [extracellular space] ⇌ metsox_S__L_p; L-Methionine Sulfoxide [periplasm]. L-methionine S-oxide diffusion (extracellular), no gene assigned.
- H2O [cytosol] + ATP [cytosol] + metsox_S__L_p; L-Methionine Sulfoxide [periplasm] → ADP [cytosol] + Phosphate [cytosol] + H+ [cytosol] + metsox-S-L [cytosol]. L-methionine S-oxide transport via ABC system (periplasm), no gene assigned.
- 2 uaagmda [cytosol] → 2 H+ [cytosol] + 2 udcpdp [cytosol] + murein5p5p [periplasm]. Murein polymerizing transglycosylase, no gene assigned.
- Pyridoxamine; C00534 [extracellular space] ⇌ Pyridoxamine; C00534 [periplasm]. Pyridoxamine transport via diffusion (extracellular), no gene assigned.
- Pyridoxamine; C00534 [periplasm] → pydam [cytosol]. Pyridoxamine import, no gene assigned.
- Pyridoxine; C00314 [extracellular space] ⇌ Pyridoxine; C00314 [periplasm]. Pyridoxine transport via diffusion (extracellular), no gene assigned.
- Pyridoxine; C00314 [periplasm] → pydxn [cytosol]. Pyridoxine import, no gene assigned.
- Pyridoxal; C00250 [extracellular space] ⇌ Pyridoxal; C00250 [periplasm]. Pyridoxal transport via diffusion (extracellular), no gene assigned.
- Pyridoxal; C00250 [periplasm] → pydx [cytosol]. Pyridoxal import, no gene assigned.
- Quinate; C00296 [extracellular space] ⇌ Quinate; C00296 [periplasm]. Quinate transport via diffusion (extracellular to periplasm), no gene assigned.
- Quinate; C00296 [periplasm] ⇌ quin [cytosol]. Quinate transport (periplasm), no gene assigned.
- D-tartrate; C02107 [extracellular space] ⇌ D-tartrate; C02107 [periplasm]. D-tartrate transport via diffusion (extracellular to periplasm), no gene assigned.
- 3 H+ [periplasm] + D-tartrate; C02107 [periplasm] → 3 H+ [cytosol] + tartr-D [cytosol]. D-tartrate transport via proton symport (3 H) (periplasm), no gene assigned.
- H2O [cytosol] + ATP [cytosol] + cd2 [cytosol] → ADP [cytosol] + Phosphate [cytosol] + H+ [cytosol] + cd2 [periplasm]. ijo1366_T_ECOLI_1526_CD2abcpp, no gene assigned.
- cd2 [periplasm] → cd2 [cytosol]. ijo1366_T_ECOLI_1653_CD2tpp, no gene assigned.
- H+ [periplasm] + cd2 [cytosol] → H+ [cytosol] + cd2 [periplasm]. ijo1366_T_ECOLI_1651_CD2t3pp, no gene assigned.
- crn [periplasm] + crn-D [cytosol] → crn [cytosol] + crn-D [periplasm]. ijo1366_T_ECOLI_1672_CRNt8pp, no gene assigned.
- H2O [cytosol] + ATP [cytosol] + crn-D [periplasm] → ADP [cytosol] + Phosphate [cytosol] + H+ [cytosol] + crn-D [cytosol]. ijo1366_T_ECOLI_1542_CRNDabcpp, no gene assigned.
- H+ [periplasm] + crn-D [periplasm] ⇌ H+ [cytosol] + crn-D [cytosol]. ijo1366_T_ECOLI_1670_CRNDt2rpp, no gene assigned.
- Chloramphenicol; C00918 [extracellular space] ⇌ Chloramphenicol; C00918 [periplasm]. Chloramphenicol transport via diffusion (extracellular to periplasm), no gene assigned.
- H+ [periplasm] + Chloramphenicol; C00918 [periplasm] → H+ [cytosol] + Chloramphenicol; C00918 [extracellular space]. Chloramphenicol transport via TolC system, no gene assigned.
- Doxorubicin; C01661 [extracellular space] ⇌ Doxorubicin; C01661 [periplasm]. Doxorubicin transport via diffusion (extracellular to periplasm), no gene assigned.
- H+ [periplasm] + Doxorubicin; C01661 [periplasm] → H+ [cytosol] + Doxorubicin; C01661 [extracellular space]. Doxorubicin transport via TolC system, no gene assigned.
- Fusidic acid; C06694 [extracellular space] ⇌ Fusidic acid; C06694 [periplasm]. Fusidic acid transport via diffusion (extracellular to periplasm), no gene assigned.
- H+ [periplasm] + Fusidic acid; C06694 [periplasm] → H+ [cytosol] + Fusidic acid; C06694 [extracellular space]. Fusidic acid transport via TolC system, no gene assigned.
- Minocycline; C07225 [extracellular space] ⇌ Minocycline; C07225 [periplasm]. Minocycline transport via diffusion (extracellular to periplasm), no gene assigned.
- H+ [periplasm] + Minocycline; C07225 [periplasm] → H+ [cytosol] + Minocycline; C07225 [extracellular space]. Minocycline transport via TolC system, no gene assigned.
- Novobiocin; C05080 [extracellular space] ⇌ Novobiocin; C05080 [periplasm]. Novobiocin transport via diffusion (extracellular to periplasm), no gene assigned.
- H+ [periplasm] + Novobiocin; C05080 [periplasm] → H+ [cytosol] + Novobiocin; C05080 [extracellular space]. Novobiocin transport via TolC system, no gene assigned.
- Rifampin; C06688 [extracellular space] ⇌ Rifampin; C06688 [periplasm]. Rifampin transport via diffusion (extracellular to periplasm), no gene assigned.
- H+ [periplasm] + Rifampin; C06688 [periplasm] → H+ [cytosol] + Rifampin; C06688 [extracellular space]. Rifampin transport via TolC system, no gene assigned.
- Tetracycline; C06570 [extracellular space] ⇌ Tetracycline; C06570 [periplasm]. Tetracycline transport via diffusion (extracellular to periplasm), no gene assigned.
- H+ [periplasm] + Tetracycline; C06570 [periplasm] → H+ [cytosol] + Tetracycline; C06570 [extracellular space]. Tetracycline transport via TolC system, no gene assigned.